Glycine, serine and threonine metabolism in Kocuria rhizophila DC2201
Subsystem of KBase model GCF_000010285.1, a genome-scale metabolic model of Kocuria rhizophila DC2201. It holds 24 reactions and 28 genes.
The model file names no subsystems; reactions are grouped by the subsystem or pathway that their identifiers have in BiGG, VMH, KEGG or MetaCyc, so a group may be only a fragment of its pathway.

- H2O + NAD + Betaine aldehyde -> NADH + 2 H+ + BET in the cytosol. p-cumic alcohol:NAD+ oxidoreductase (EC 1.2.1.8), encoded by KRH_RS08910. KEGG R02565.
- ATP + L-Aspartate <-> ADP + 4-Phospho-L-aspartate in the cytosol. ATP:L-aspartate 4-phosphotransferase (EC 2.7.2.4), encoded by KRH_RS01350. KEGG R00480.
- NADPH + H+ + 4-Phospho-L-aspartate -> NADP + Phosphate + L-Aspartate4-semialdehyde in the cytosol. L-Aspartate-4-semialdehyde:NADP+ oxidoreductase (phosphorylating) (EC 1.2.1.11), encoded by KRH_RS02730. KEGG R02291.
- NAD + L-Homoserine <-> NADH + H+ + L-Aspartate4-semialdehyde in the cytosol. L-Homoserine:NAD+ oxidoreductase (EC 1.1.1.3), encoded by KRH_RS04660. KEGG R01773.
- NADP + L-Homoserine <-> NADPH + H+ + L-Aspartate4-semialdehyde in the cytosol. L-Homoserine:NADP+ oxidoreductase (EC 1.1.1.3), encoded by KRH_RS04660. KEGG R01775.
- ATP + Glycerate <-> ADP + H+ + 3-Phosphoglycerate in the cytosol. ATP:(R)-glycerate 3-phosphotransferase (EC 2.7.1.31), encoded by KRH_RS09830. KEGG R01514.
- NAD + 3-Phosphoglycerate <-> NADH + H+ + 3-Phosphonooxypyruvate in the cytosol. 3-Phospho-D-glycerate:NAD+ 2-oxidoreductase (EC 1.1.1.95), encoded by KRH_RS04940 and KRH_RS10170 and KRH_RS00210. KEGG R01513.
- 2-Oxoglutarate + phosphoserine <-> L-Glutamate + 3-Phosphonooxypyruvate in the cytosol. 3-Phosphoserine:2-oxoglutarate aminotransferase (EC 2.6.1.52), encoded by KRH_RS09000. KEGG R04173.
- H2O + O2 + Sarcosine -> H2O2 + Glycine + Formaldehyde in the cytosol. Sarcosine:oxygen oxidoreductase (demethylating) (EC 1.5.3.1), encoded by KRH_RS10615 and KRH_RS10625. KEGG R00610.
- H2O + Glycine + 5-10-Methylenetetrahydrofolate <-> L-Serine + Tetrahydrofolate in the cytosol. 5,10-Methylenetetrahydrofolate:glycine hydroxymethyltransferase (EC 2.1.2.1), encoded by KRH_RS08860. KEGG R00945.
- L-Serine -> NH3 + Pyruvate in the cytosol. L-serine ammonia-lyase (EC 4.2.1.13, 4.3.1.17, 4.3.1.19), encoded by KRH_RS00290. KEGG R00220.
- Pyruvate + L-Serine <-> L-Alanine + Hydroxypyruvate in the cytosol. L-Serine:pyruvate aminotransferase (EC 2.6.1.51), encoded by KRH_RS09860. KEGG R00585.
- L-Serine + Indoleglycerol phosphate -> H2O + L-Tryptophan + Glyceraldehyde3-phosphate in the cytosol. L-serine hydro-lyase [adding 1-C-(indol-3-yl)glycerol 3-phosphate; L-tryptophan and glyceraldehyde-3-phosphate-forming] (EC 4.2.1.20), encoded by KRH_RS05780 and KRH_RS05775. KEGG R02722.
- Tetrahydrofolate + S-Aminomethyldihydrolipoylprotein -> NH3 + 5-10-Methylenetetrahydrofolate + Dihydrolipolprotein in the cytosol. S-aminomethyldihydrolipoylprotein:(6S)-tetrahydrofolate aminomethyltransferase (ammonia-forming) (EC 2.1.2.10), encoded by KRH_RS07415 and KRH_RS02890. KEGG R04125.
- NAD + Dihydrolipolprotein <-> NADH + H+ + Lipoylprotein in the cytosol. dihydrolipoylprotein:NAD+ oxidoreductase (EC 1.8.1.4), encoded by KRH_RS08370 or (KRH_RS02885 and KRH_RS07415) or KRH_RS07415. KEGG R03815.
- Glycine + H+ + Lipoylprotein -> CO2 + S-Aminomethyldihydrolipoylprotein in the cytosol. glycine:lipoylprotein oxidoreductase (decarboxylating and acceptor-aminomethylating) (EC 1.4.4.2), encoded by KRH_RS02885. KEGG R03425.
- H2O + O2 + Glycine -> NH3 + H2O2 + Glyoxalate in the cytosol. glycine:oxygen oxidoreductase (deaminating) (EC 1.4.3.19, 1.4.3.2, 1.4.3.3), encoded by KRH_RS02135. KEGG R00366.
- H2O + NADP + Betaine aldehyde -> NADPH + 2 H+ + BET in the cytosol. p-Cumic alcohol:NADP+ oxidoreductase (EC 1.2.1.8), encoded by KRH_RS08910. KEGG R02566.
- ATP + L-Homoserine <-> ADP + H+ + O-Phospho-L-homoserine in the cytosol. ATP:L-homoserine O-phosphotransferase (EC 2.7.1.39), encoded by KRH_RS04670. KEGG R01771.
- H2O + O-Phospho-L-homoserine -> Phosphate + L-Threonine in the cytosol. O-phospho-L-homoserine phosphate-lyase (adding water;L-threonine-forming) (EC 4.2.3.1, 4.2.99.2), encoded by KRH_RS04665. KEGG R01466.
- L-Threonine -> NH3 + 2-Oxobutyrate in the cytosol. L-threonine ammonia-lyase (2-oxobutanoate-forming) (EC 4.3.1.19), encoded by KRH_RS08720. KEGG R00996.
- H2O + phosphoserine -> Phosphate + L-Serine in the cytosol. O-phospho-L-serine phosphohydrolase (EC 3.1.3.3), encoded by KRH_RS09155 and KRH_RS06105. KEGG R00582.
- H2O + Cystathionine -> NH3 + L-Cysteine + 2-Oxobutyrate in the cytosol. L-cystathionine cysteine-lyase (deaminating; 2-oxobutanoate-forming) (EC 4.4.1.1), encoded by KRH_RS00520. KEGG R01001.
- D-Serine -> NH3 + Pyruvate in the cytosol. D-serine ammonia-lyase (EC 4.3.1.18), encoded by KRH_RS11025. KEGG R00221.